Organism: Saccharomyces cerevisiae
Category: Metabolic

## Description
The biosynthesis of cardiolipin (CL) begins in the endoplasmic reticulum. Glycerone phosphate interacts with an NADPH resulting in the release of NADP and glycerol 3-phosphate. Glycerol 3-phosphate reacts with glycerol-3-phosphate O-acyltransferase resulting in the release of 1-acyl-sn-glycerol 3-phosphate (lysophosphatidic acid or LysoPA). The resulting compound reacts with an acyl-CoA via lysophosphatidate acyltransferase, resulting in the release of a phosphatidic acid (PA or 1,2-diacyl-sn-glycerol 3-phosphate). Phosphatidic acid is transported to the mitochondrial outer membrane. Once in, it gets transported into the mitochondrial inner membrane. The phosphatidic acid reacts with cytidine triphosphate through a phosphatidate cytidyltransferase resulting in the release of a CDP-diacylglycerol (CDP-DG). The resulting compound reacts with a glycerol 3-phosphate through a CDP-diacylglycerol-glycerol-3-phosphate 3-phosphatidyltransferase resulting in the release of cytidine monophosphate and phosphatidylglycerophosphate (PGP). PGP reacts with phosphatidylglycerophosphatase GEP4 resulting in the release of phosphatidylglycerol (PG). PG reacts with a CDP-DG through a cardiolipin synthase resulting in the release of CL and cytidine monophosphate. Cardiolipin remodelling begins with the removal of an acyl chain to form 1-monolysocardiolipin (1-MLCL) via the lipase Cld1p. This is followed by the enzyme Taz1p transferring an acyl chain from a phospholipid (e.g. phosphatidylcholine) to reform cardiolipin.

## Proteins
Glycerol-3-phosphate O-acyltransferase 2 (GPT2, P36148); Glycerol-3-phosphate O-acyltransferase 1 (SCT1, P32784); acyl-CoA:lyso-phospholipid acyltransferase (ALE1, Q08548); Probable 1-acyl-sn-glycerol-3-phosphate acyltransferase (SLC1, P33333); Lipase 4 (TGL4, P36165); Lysophosphatidic acid:oleoyl-CoA acyltransferase 1 (LOA1, Q06508); Lipase 5 (TGL5, Q12043); CDP-diacylglycerol--glycerol-3-phosphate 3-phosphatidyltransferase (PGS1, P25578); Phosphatidate cytidylyltransferase, mitochondrial (TAM41, P53230); Phosphatidylglycerophosphatase GEP4, mitochondrial (GEP4, P38812); Protein UPS1, mitochondrial (UPS1, Q05776); Mitochondrial distribution and morphology protein 34 (MDM34, P53083); Phosphatidate cytidylyltransferase (CDS1, P38221); Mitochondrial distribution and morphology protein 35 (MDM35, O60200); Maintenance of mitochondrial morphology protein 1 (MMM1, P41800); Mitochondrial distribution and morphology protein 10 (MDM10, P18409); Mitochondrial distribution and morphology protein 12 (MDM12, Q92328); Cardiolipin synthase (CMP-forming) (CRD1, Q07560); lipase Cldp1 (CENPK1137D_3078, N1P9W4); transacylase Taz1p (CENPK1137D_1833, N1NWI7)

## Metabolites
(2E)-Hexadecenoyl-CoA; 1-MLCL(0:0/16:0/16:0/16:0); 1-palmitoylglycerol 3-phosphate; 2-MLCL(16:0/16:0/16:0/0:0); CDP-DG(14:1(11Z)/15:0); CDP-DG(15:0/20:1(11Z)); CL(14:1(11Z)/15:0/15:0/20:1(11Z)); Coenzyme A; Cytidine monophosphate; Cytidine triphosphate; Glycerol 3-phosphate; Glycerone phosphate; Hydrogen Ion; NADP; NADPH; PA(14:1(11Z)/15:0); PG(16:0/16:0); PGP(16:0/16:0); Palmityl-CoA; Phosphate; Pyrophosphate; Water

## Reactions
1. Hydrogen Ion + Glycerone phosphate + NADPH => NADP + Glycerol 3-phosphate
2. (2E)-Hexadecenoyl-CoA + Glycerol 3-phosphate => Coenzyme A + 1-palmitoylglycerol 3-phosphate; catalysed by Glycerol-3-phosphate O-acyltransferase (GPT2, SCT1)
3. Palmityl-CoA + 1-palmitoylglycerol 3-phosphate => Coenzyme A + PA(14:1(11Z)/15:0); catalysed by oleoyl-CoA: lysophosphatidate acyltransferase (LOA1, ALE1, TGL4, SLC1, TGL5)
4. Transport: PA(14:1(11Z)/15:0) [Mitochondrial Outer Membrane] => PA(14:1(11Z)/15:0) [Inner Membrane]; transporter: Ups1/Mdm35p heterodimer (UPS1, MDM35)
5. Transport: PA(14:1(11Z)/15:0) [Endoplasmic Reticulum] => PA(14:1(11Z)/15:0) [Mitochondrial Outer Membrane]; transporter: ERMES COMPLEX (MMM1, MDM12, MDM10, MDM34)
6. Cytidine triphosphate + Hydrogen Ion + PA(14:1(11Z)/15:0) => CDP-DG(14:1(11Z)/15:0) + Pyrophosphate; catalysed by Phosphatidate cytidylyltransferase (CDS1, TAM41); EC 2.7.7.41
7. CDP-DG(14:1(11Z)/15:0) + Glycerol 3-phosphate => Cytidine monophosphate + PGP(16:0/16:0) + Hydrogen Ion; catalysed by CDP-diacylglycerol--glycerol-3-phosphate 3-phosphatidyltransferase (PGS1); EC 2.7.8.5
8. Water + PGP(16:0/16:0) => PG(16:0/16:0) + Phosphate; catalysed by Phosphatidylglycerophosphatase GEP4, mitochondrial (GEP4); EC 3.1.3.27
9. PG(16:0/16:0) + CDP-DG(15:0/20:1(11Z)) => Cytidine monophosphate + Hydrogen Ion + CL(14:1(11Z)/15:0/15:0/20:1(11Z)); catalysed by Cardiolipin synthase (CMP-forming) (CRD1); EC 2.7.8.41
10. CL(14:1(11Z)/15:0/15:0/20:1(11Z)) => CL(14:1(11Z)/15:0/15:0/20:1(11Z)) (the change is not specified)
11. CL(14:1(11Z)/15:0/15:0/20:1(11Z)) => 1-MLCL(0:0/16:0/16:0/16:0); catalysed by lipase Cldp1 (CENPK1137D_3078)
12. 1-MLCL(0:0/16:0/16:0/16:0) => 2-MLCL(16:0/16:0/16:0/0:0)
13. 2-MLCL(16:0/16:0/16:0/0:0) => 2-MLCL(16:0/16:0/16:0/0:0) (the change is not specified)
14. 2-MLCL(16:0/16:0/16:0/0:0) => CL(14:1(11Z)/15:0/15:0/20:1(11Z)); catalysed by transacylase Taz1p (CENPK1137D_1833)

Pathway: Cardiolipin Biosynthesis CL(14:1(11Z)/15:0/15:0/20:1(11Z)) (SMP0008834, PW009692)